One subsystem of Path2Models BMID000000141730, a genome-scale metabolic model of Glaciecola nitratireducens (strain JCM 12485 / KCTC 12276 / FR1064): 3 reactions and 6 genes.
The model assigns no subsystems; reactions are grouped by the KEGG pathway of their KEGG reaction, so a group may be only a fragment of its pathway. Arrows are two-way because the pipeline did not curate directions.

1. 3-hydroxy-5-methylhex-4-enoyl-CoA:NAD+ oxidoreductase, EC 1.1.1.35
   H(+) + NADH(2-) + 5-methyl-3-oxo-4-hexenoyl-CoA <=> 3-hydroxy-5-methylhex-4-enoyl-CoA + NAD(+)  (intracellular)
   Genes: GNIT_1206 or GNIT_2932

2. 3-hydroxy-5-methylhex-4-enoyl-CoA hydro-lyase, EC 4.2.1.-, 4.2.1.17
   H2O + (2E)-5-methylhexa-2,4-dienoyl-CoA <=> 3-hydroxy-5-methylhex-4-enoyl-CoA  (intracellular)
   Genes: GNIT_0569 or GNIT_1206 or GNIT_2178 or GNIT_2932

3. 3-hydroxy-3-(4-methylpent-3-en-1-yl)glutaryl-CoA acetate-lyase (7-methyl-3-oxooct-6-enoyl-CoA-forming), EC 4.1.3.26, 4.1.3.4
   4 H(+) + acetate + 7-methyl-3-oxooct-6-enoyl-CoA OK <=> 4 H(+) + 3-hydroxy-3-(4-methylpent-3-en-1-yl)glutaryl-CoA(5-)  (intracellular)
   Genes: GNIT_1695 or GNIT_3182

Genes: GNIT_1206, GNIT_2932, GNIT_0569, GNIT_2178, GNIT_1695, GNIT_3182

Subsystem: Geraniol degradation